blankName (QuantitativeBiology/ai-hackathon-humangem): Pool reactions (part 2 of 2)
Organism: Homo sapiens
48 reactions and 11 genes.

reaction | equation | compartment | EC | gene rule | PMID
MAR00558 | 0.0005 1-acylglycerol-3P-10,13,16,19-doco + 0.0005 1-acylglycerol-3P-10,13,16-docosa + 0.0005 1-acylglycerol-3P-10-heptade + 0.0005 1-acylglycerol-3P-11,14,17-eico + 0.0005 1-acylglycerol-3P-11,14-eicosa + 0.0005 1-acylglycerol-3P-11-docose + 0.0005 1-acylglycerol-3P-11-eico + 0.0005 1-acylglycerol-3P-12,15,18,21-tetra + 0.0005 1-acylglycerol-3P-13,16,19-doco + 0.0005 1-acylglycerol-3P-13,16-docosa + 0.0005 1-acylglycerol-3P-13-docose + 0.0005 1-acylglycerol-3P-13-eicose + 0.0005 1-acylglycerol-3P-13-octade + 0.0005 1-acylglycerol-3P-15-tetra + 0.0931 1-acylglycerol-3P-4,7,10,13,16,19-doco + 0.0055 1-acylglycerol-3P-4,7,10,13,16-docosa + 0.0286 1-acylglycerol-3P-5,8,11,14,17-eico + 0.0005 1-acylglycerol-3P-5,8,11-eico + 0.0005 1-acylglycerol-3P-5-tetrade + 0.0005 1-acylglycerol-3P-6,9,12,15,18,21-tetra + 0.0005 1-acylglycerol-3P-6,9,12,15,18-tetraco + 0.0025 1-acylglycerol-3P-6,9,12,15-octa + 0.0005 1-acylglycerol-3P-6,9-octa + 0.0329 1-acylglycerol-3P-7,10,13,16,19-docosa + 0.0043 1-acylglycerol-3P-7,10,13,16-docosa + 0.0058 1-acylglycerol-3P-7-hexade + 0.0005 1-acylglycerol-3P-7-octade + 0.0005 1-acylglycerol-3P-7-tetrade + 0.0174 1-acylglycerol-3P-8,11,14,17-eico + 0.0005 1-acylglycerol-3P-8,11-eico + 0.0005 1-acylglycerol-3P-9,12,15,18,21-tetra + 0.0005 1-acylglycerol-3P-9,12,15,18-tetraco + 0.0005 1-acylglycerol-3P-9-eicose + 0.0005 1-acylglycerol-3P-9-heptade + 0.0005 1-acylglycerol-3P-9-octade + 0.0005 1-acylglycerol-3P-9-tetrade + 0.2005 1-acylglycerol-3P-arach + 0.0131 1-acylglycerol-3P-cis-vac + 0.0089 1-acylglycerol-3P-dihomo-gamma + 0.0005 1-acylglycerol-3P-docosa + 0.0005 1-acylglycerol-3P-eico + 0.0011 1-acylglycerol-3P-gamma-lin + 0.0005 1-acylglycerol-3P-heneico + 0.0005 1-acylglycerol-3P-heptade + 0.0005 1-acylglycerol-3P-hexacosa + 0.0005 1-acylglycerol-3P-hexecose + 0.0005 1-acylglycerol-3P-laur + 0.0177 1-acylglycerol-3P-lin + 0.0035 1-acylglycerol-3P-linolen + 0.0055 1-acylglycerol-3P-myrist + 0.0005 1-acylglycerol-3P-nanode + 0.0323 1-acylglycerol-3P-ol + 0.0337 1-acylglycerol-3P-palm + 0.0005 1-acylglycerol-3P-palmn + 0.0005 1-acylglycerol-3P-pentade + 0.4731 1-acylglycerol-3P-stea + 0.0005 1-acylglycerol-3P-tetraco + 0.0005 1-acylglycerol-3P-trico + 0.0005 1-acylglycerol-3P-tridec -> 1-acylglycerol-3P-LD-PS pool (liver tissue) | cytosol | - | - | 16137926
MAR00559 | 0.0005 1-acylglycerol-3P-10,13,16,19-doco + 0.0005 1-acylglycerol-3P-10,13,16-docosa + 0.0005 1-acylglycerol-3P-10-heptade + 0.0005 1-acylglycerol-3P-11,14,17-eico + 0.0005 1-acylglycerol-3P-11,14-eicosa + 0.0005 1-acylglycerol-3P-11-docose + 0.0005 1-acylglycerol-3P-11-eico + 0.0005 1-acylglycerol-3P-12,15,18,21-tetra + 0.0005 1-acylglycerol-3P-13,16,19-doco + 0.0005 1-acylglycerol-3P-13,16-docosa + 0.0005 1-acylglycerol-3P-13-docose + 0.0005 1-acylglycerol-3P-13-eicose + 0.0005 1-acylglycerol-3P-13-octade + 0.0005 1-acylglycerol-3P-15-tetra + 0.0269 1-acylglycerol-3P-4,7,10,13,16,19-doco + 0.0124 1-acylglycerol-3P-4,7,10,13,16-docosa + 0.0043 1-acylglycerol-3P-5,8,11,14,17-eico + 0.0005 1-acylglycerol-3P-5,8,11-eico + 0.0005 1-acylglycerol-3P-5-tetrade + 0.0005 1-acylglycerol-3P-6,9,12,15,18,21-tetra + 0.0005 1-acylglycerol-3P-6,9,12,15,18-tetraco + 0.0027 1-acylglycerol-3P-6,9,12,15-octa + 0.0005 1-acylglycerol-3P-6,9-octa + 0.0101 1-acylglycerol-3P-7,10,13,16,19-docosa + 0.0031 1-acylglycerol-3P-7,10,13,16-docosa + 0.0053 1-acylglycerol-3P-7-hexade + 0.0005 1-acylglycerol-3P-7-octade + 0.0005 1-acylglycerol-3P-7-tetrade + 0.0179 1-acylglycerol-3P-8,11,14,17-eico + 0.0005 1-acylglycerol-3P-8,11-eico + 0.0005 1-acylglycerol-3P-9,12,15,18,21-tetra + 0.0005 1-acylglycerol-3P-9,12,15,18-tetraco + 0.0005 1-acylglycerol-3P-9-eicose + 0.0005 1-acylglycerol-3P-9-heptade + 0.0005 1-acylglycerol-3P-9-octade + 0.0005 1-acylglycerol-3P-9-tetrade + 0.2118 1-acylglycerol-3P-arach + 0.0266 1-acylglycerol-3P-cis-vac + 0.0228 1-acylglycerol-3P-dihomo-gamma + 0.0005 1-acylglycerol-3P-docosa + 0.0005 1-acylglycerol-3P-eico + 0.0012 1-acylglycerol-3P-gamma-lin + 0.0005 1-acylglycerol-3P-heneico + 0.0005 1-acylglycerol-3P-heptade + 0.0005 1-acylglycerol-3P-hexacosa + 0.0005 1-acylglycerol-3P-hexecose + 0.0005 1-acylglycerol-3P-laur + 0.0678 1-acylglycerol-3P-lin + 0.0019 1-acylglycerol-3P-linolen + 0.0056 1-acylglycerol-3P-myrist + 0.0005 1-acylglycerol-3P-nanode + 0.136 1-acylglycerol-3P-ol + 0.0678 1-acylglycerol-3P-palm + 0.0005 1-acylglycerol-3P-palmn + 0.0005 1-acylglycerol-3P-pentade + 0.3553 1-acylglycerol-3P-stea + 0.0005 1-acylglycerol-3P-tetraco + 0.0005 1-acylglycerol-3P-trico + 0.0005 1-acylglycerol-3P-tridec -> 1-acylglycerol-3P-LD-PI pool (liver tissue) | cytosol | - | - | 16137927
MAR00560 | 0.002 1-acylglycerol-3P-10,13,16,19-doco + 0.002 1-acylglycerol-3P-10,13,16-docosa + 0.002 1-acylglycerol-3P-10-heptade + 0.002 1-acylglycerol-3P-11,14,17-eico + 0.002 1-acylglycerol-3P-11,14-eicosa + 0.002 1-acylglycerol-3P-11-docose + 0.002 1-acylglycerol-3P-11-eico + 0.002 1-acylglycerol-3P-12,15,18,21-tetra + 0.002 1-acylglycerol-3P-13,16,19-doco + 0.002 1-acylglycerol-3P-13,16-docosa + 0.002 1-acylglycerol-3P-13-docose + 0.002 1-acylglycerol-3P-13-eicose + 0.002 1-acylglycerol-3P-13-octade + 0.002 1-acylglycerol-3P-15-tetra + 0.003 1-acylglycerol-3P-4,7,10,13,16,19-doco + 0.002 1-acylglycerol-3P-4,7,10,13,16-docosa + 0.0068 1-acylglycerol-3P-5,8,11,14,17-eico + 0.002 1-acylglycerol-3P-5,8,11-eico + 0.002 1-acylglycerol-3P-5-tetrade + 0.002 1-acylglycerol-3P-6,9,12,15,18,21-tetra + 0.002 1-acylglycerol-3P-6,9,12,15,18-tetraco + 0.002 1-acylglycerol-3P-6,9,12,15-octa + 0.002 1-acylglycerol-3P-6,9-octa + 0.002 1-acylglycerol-3P-7,10,13,16,19-docosa + 0.002 1-acylglycerol-3P-7,10,13,16-docosa + 0.0358 1-acylglycerol-3P-7-hexade + 0.002 1-acylglycerol-3P-7-octade + 0.002 1-acylglycerol-3P-7-tetrade + 0.002 1-acylglycerol-3P-8,11,14,17-eico + 0.002 1-acylglycerol-3P-8,11-eico + 0.002 1-acylglycerol-3P-9,12,15,18,21-tetra + 0.002 1-acylglycerol-3P-9,12,15,18-tetraco + 0.002 1-acylglycerol-3P-9-eicose + 0.002 1-acylglycerol-3P-9-heptade + 0.002 1-acylglycerol-3P-9-octade + 0.002 1-acylglycerol-3P-9-tetrade + 0.0136 1-acylglycerol-3P-arach + 0.0453 1-acylglycerol-3P-cis-vac + 0.002 1-acylglycerol-3P-dihomo-gamma + 0.002 1-acylglycerol-3P-docosa + 0.002 1-acylglycerol-3P-eico + 0.002 1-acylglycerol-3P-gamma-lin + 0.002 1-acylglycerol-3P-heneico + 0.002 1-acylglycerol-3P-heptade + 0.002 1-acylglycerol-3P-hexacosa + 0.002 1-acylglycerol-3P-hexecose + 0.002 1-acylglycerol-3P-laur + 0.025 1-acylglycerol-3P-lin + 0.0075 1-acylglycerol-3P-linolen + 0.011 1-acylglycerol-3P-myrist + 0.002 1-acylglycerol-3P-nanode + 0.061 1-acylglycerol-3P-ol + 0.557 1-acylglycerol-3P-palm + 0.002 1-acylglycerol-3P-palmn + 0.002 1-acylglycerol-3P-pentade + 0.138 1-acylglycerol-3P-stea + 0.002 1-acylglycerol-3P-tetraco + 0.002 1-acylglycerol-3P-trico + 0.002 1-acylglycerol-3P-tridec -> 1-acylglycerol-3P-LD-SM pool (liver tissue) | cytosol | - | - | 16137928
MAR00561 | 0.0001 1-acylglycerol-3P-10,13,16,19-doco + 0.0001 1-acylglycerol-3P-10,13,16-docosa + 0.0001 1-acylglycerol-3P-10-heptade + 0.0001 1-acylglycerol-3P-11,14,17-eico + 0.0001 1-acylglycerol-3P-11,14-eicosa + 0.0001 1-acylglycerol-3P-11-docose + 0.0001 1-acylglycerol-3P-11-eico + 0.0001 1-acylglycerol-3P-12,15,18,21-tetra + 0.0001 1-acylglycerol-3P-13,16,19-doco + 0.0001 1-acylglycerol-3P-13,16-docosa + 0.0001 1-acylglycerol-3P-13-docose + 0.0001 1-acylglycerol-3P-13-eicose + 0.0001 1-acylglycerol-3P-13-octade + 0.0001 1-acylglycerol-3P-15-tetra + 0.0081 1-acylglycerol-3P-4,7,10,13,16,19-doco + 0.0016 1-acylglycerol-3P-4,7,10,13,16-docosa + 0.0003 1-acylglycerol-3P-5,8,11,14,17-eico + 0.0001 1-acylglycerol-3P-5,8,11-eico + 0.0001 1-acylglycerol-3P-5-tetrade + 0.0001 1-acylglycerol-3P-6,9,12,15,18,21-tetra + 0.0001 1-acylglycerol-3P-6,9,12,15,18-tetraco + 0.0025 1-acylglycerol-3P-6,9,12,15-octa + 0.0001 1-acylglycerol-3P-6,9-octa + 0.0018 1-acylglycerol-3P-7,10,13,16,19-docosa + 0.0032 1-acylglycerol-3P-7,10,13,16-docosa + 0.0229 1-acylglycerol-3P-7-hexade + 0.0001 1-acylglycerol-3P-7-octade + 0.0001 1-acylglycerol-3P-7-tetrade + 0.0001 1-acylglycerol-3P-8,11,14,17-eico + 0.0001 1-acylglycerol-3P-8,11-eico + 0.0001 1-acylglycerol-3P-9,12,15,18,21-tetra + 0.0001 1-acylglycerol-3P-9,12,15,18-tetraco + 0.0001 1-acylglycerol-3P-9-eicose + 0.0001 1-acylglycerol-3P-9-heptade + 0.0001 1-acylglycerol-3P-9-octade + 0.0001 1-acylglycerol-3P-9-tetrade + 0.0521 1-acylglycerol-3P-arach + 0.0217 1-acylglycerol-3P-cis-vac + 0.0023 1-acylglycerol-3P-dihomo-gamma + 0.0001 1-acylglycerol-3P-docosa + 0.0001 1-acylglycerol-3P-eico + 0.003 1-acylglycerol-3P-gamma-lin + 0.0001 1-acylglycerol-3P-heneico + 0.0001 1-acylglycerol-3P-heptade + 0.0001 1-acylglycerol-3P-hexacosa + 0.0001 1-acylglycerol-3P-hexecose + 0.0001 1-acylglycerol-3P-laur + 0.281 1-acylglycerol-3P-lin + 0.0119 1-acylglycerol-3P-linolen + 0.0024 1-acylglycerol-3P-myrist + 0.0001 1-acylglycerol-3P-nanode + 0.4226 1-acylglycerol-3P-ol + 0.12 1-acylglycerol-3P-palm + 0.0001 1-acylglycerol-3P-palmn + 0.0001 1-acylglycerol-3P-pentade + 0.0384 1-acylglycerol-3P-stea + 0.0001 1-acylglycerol-3P-tetraco + 0.0001 1-acylglycerol-3P-trico + 0.0001 1-acylglycerol-3P-tridec -> 1-acylglycerol-3P-bile-PC pool | cytosol | - | - | 3111757
MAR10036: acyl-CoA pool formation and breakdown | acyl-CoA pool <-> 0.0004 (10Z)-heptadecenoyl-CoA + 0.0004 (11Z)-docosenoyl-CoA + 0.0004 (11Z)-eicosenoyl-CoA + 0.0004 (11Z,14Z)-eicosadienoyl-CoA + 0.0004 (11Z,14Z,17Z)-eicosatrienoyl-CoA + 0.0004 (13Z)-docosenoyl-CoA + 0.0004 (13Z)-eicosenoyl-CoA + 0.0004 (13Z)-octadecenoyl-CoA + 0.0004 (13Z,16Z)-docosadienoyl-CoA + 0.0004 (15Z)-tetracosenoyl-CoA + 0.0038 (4Z,7Z,10Z,13Z,16Z)-docosapentaenoyl-CoA + 0.0278 (4Z,7Z,10Z,13Z,16Z,19Z)-docosahexaenoyl-CoA + 0.0004 (5Z,8Z,11Z)-eicosatrienoyl-CoA + 0.0116 (5Z,8Z,11Z,14Z,17Z)-eicosapentaenoyl-CoA + 0.0004 (6Z,9Z)-octadecadienoyl-CoA + 0.0025 (6Z,9Z,12Z,15Z)-octadecatetraenoyl-CoA + 0.0004 (6Z,9Z,12Z,15Z,18Z)-tetracosapentaenoyl-CoA + 0.0004 (6Z,9Z,12Z,15Z,18Z,21Z)-tetracosahexaenoyl-CoA + 0.0004 (7Z)-octadecenoyl-CoA + 0.0004 (7Z)-tetradecenoyl-CoA + 0.0014 (7Z,10Z,13Z,16Z)-docosatetraenoyl-CoA + 0.0059 (7Z,10Z,13Z,16Z,19Z)-docosapentaenoyl-CoA + 0.0004 (8Z,11Z)-eicosadienoyl-CoA + 0.0115 (8Z,11Z,14Z,17Z)-eicosatetraenoyl-CoA + 0.0004 (9E)-octadecenoyl-CoA + 0.0004 (9E)-tetradecenoyl-CoA + 0.0004 (9Z,12Z,15Z,18Z)-tetracosatetraenoyl-CoA + 0.0004 (9Z,12Z,15Z,18Z,21Z)-tetracosapentaenoyl-CoA + 0.0004 10,13,16,19-docosatetraenoyl-CoA + 0.0004 10,13,16-docosatrienoyl-CoA + 0.0004 12,15,18,21-tetracosatetraenoyl-CoA + 0.0004 13,16,19-docosatrienoyl-CoA + 0.0004 5-tetradecenoyl-CoA + 0.0004 7-hexadecenoyl-CoA + 0.0004 9-eicosenoyl-CoA + 0.0004 9-heptadecenoyl-CoA + 0.1083 arachidonyl-CoA + 0.025 cis-vaccenoyl-CoA + 0.0215 dihomo-gamma-linolenoyl-CoA + 0.0004 docosanoyl-CoA + 0.0004 eicosanoyl-CoA + 0.0029 gamma-linolenoyl-CoA + 0.0004 heneicosanoyl-CoA + 0.0004 heptadecanoyl-CoA + 0.0004 hexacosanoyl-CoA + 0.0004 hexacosenoyl-CoA + 0.0004 lauroyl-CoA + 0.0084 linolenoyl-CoA + 0.1915 linoleoyl-CoA + 0.0133 myristoyl-CoA + 0.0004 nonadecanoyl-CoA + 0.1545 oleoyl-CoA + 0.0219 palmitoleoyl-CoA + 0.222 palmitoyl-CoA + 0.0004 pentadecanoyl-CoA + 0.1498 stearoyl-CoA + 0.0004 tetracosanoyl-CoA + 0.0004 tricosanoyl-CoA + 0.0004 tridecanoyl-CoA | cytosol | - | - | -
MAR00545 | 0.0001 (10Z)-heptadecenoyl-CoA + 0.0001 (11Z)-docosenoyl-CoA + 0.0001 (11Z)-eicosenoyl-CoA + 0.0001 (11Z,14Z)-eicosadienoyl-CoA + 0.0001 (11Z,14Z,17Z)-eicosatrienoyl-CoA + 0.0001 (13Z)-docosenoyl-CoA + 0.0001 (13Z)-eicosenoyl-CoA + 0.0001 (13Z)-octadecenoyl-CoA + 0.0001 (13Z,16Z)-docosadienoyl-CoA + 0.0001 (15Z)-tetracosenoyl-CoA + 0.0008 (4Z,7Z,10Z,13Z,16Z)-docosapentaenoyl-CoA + 0.0268 (4Z,7Z,10Z,13Z,16Z,19Z)-docosahexaenoyl-CoA + 0.0001 (5Z,8Z,11Z)-eicosatrienoyl-CoA + 0.0068 (5Z,8Z,11Z,14Z,17Z)-eicosapentaenoyl-CoA + 0.0001 (6Z,9Z)-octadecadienoyl-CoA + 0.0024 (6Z,9Z,12Z,15Z)-octadecatetraenoyl-CoA + 0.0001 (6Z,9Z,12Z,15Z,18Z)-tetracosapentaenoyl-CoA + 0.0001 (6Z,9Z,12Z,15Z,18Z,21Z)-tetracosahexaenoyl-CoA + 0.0001 (7Z)-octadecenoyl-CoA + 0.0001 (7Z)-tetradecenoyl-CoA + 0.0008 (7Z,10Z,13Z,16Z)-docosatetraenoyl-CoA + 0.0053 (7Z,10Z,13Z,16Z,19Z)-docosapentaenoyl-CoA + 0.0001 (8Z,11Z)-eicosadienoyl-CoA + 0.0001 (8Z,11Z,14Z,17Z)-eicosatetraenoyl-CoA + 0.0001 (9E)-octadecenoyl-CoA + 0.0001 (9E)-tetradecenoyl-CoA + 0.0001 (9Z,12Z,15Z,18Z)-tetracosatetraenoyl-CoA + 0.0001 (9Z,12Z,15Z,18Z,21Z)-tetracosapentaenoyl-CoA + 0.0001 10,13,16,19-docosatetraenoyl-CoA + 0.0001 10,13,16-docosatrienoyl-CoA + 0.0001 12,15,18,21-tetracosatetraenoyl-CoA + 0.0001 13,16,19-docosatrienoyl-CoA + 0.0001 5-tetradecenoyl-CoA + 0.0288 7-hexadecenoyl-CoA + 0.0001 9-eicosenoyl-CoA + 0.0001 9-heptadecenoyl-CoA + 0.0544 arachidonyl-CoA + 0.0241 cis-vaccenoyl-CoA + 0.0091 dihomo-gamma-linolenoyl-CoA + 0.0001 docosanoyl-CoA + 0.0001 eicosanoyl-CoA + 0.0048 gamma-linolenoyl-CoA + 0.0001 heneicosanoyl-CoA + 0.0001 heptadecanoyl-CoA + 0.0001 hexacosanoyl-CoA + 0.0001 hexacosenoyl-CoA + 0.0001 lauroyl-CoA + 0.0031 linolenoyl-CoA + 0.16 linoleoyl-CoA + 0.0174 myristoyl-CoA + 0.0001 nonadecanoyl-CoA + 0.2632 oleoyl-CoA + 0.0001 palmitoleoyl-CoA + 0.27 palmitoyl-CoA + 0.0001 pentadecanoyl-CoA + 0.118 stearoyl-CoA + 0.0001 tetracosanoyl-CoA + 0.0001 tricosanoyl-CoA + 0.0001 tridecanoyl-CoA -> acyl-CoA-CL pool (liver tissue) | cytosol | - | - | 1550861
MAR00546 | 0.0001 (10Z)-heptadecenoyl-CoA + 0.0001 (11Z)-docosenoyl-CoA + 0.0001 (11Z)-eicosenoyl-CoA + 0.0001 (11Z,14Z)-eicosadienoyl-CoA + 0.0001 (11Z,14Z,17Z)-eicosatrienoyl-CoA + 0.0001 (13Z)-docosenoyl-CoA + 0.0001 (13Z)-eicosenoyl-CoA + 0.0001 (13Z)-octadecenoyl-CoA + 0.0001 (13Z,16Z)-docosadienoyl-CoA + 0.0001 (15Z)-tetracosenoyl-CoA + 0.0016 (4Z,7Z,10Z,13Z,16Z)-docosapentaenoyl-CoA + 0.0081 (4Z,7Z,10Z,13Z,16Z,19Z)-docosahexaenoyl-CoA + 0.0001 (5Z,8Z,11Z)-eicosatrienoyl-CoA + 0.0003 (5Z,8Z,11Z,14Z,17Z)-eicosapentaenoyl-CoA + 0.0001 (6Z,9Z)-octadecadienoyl-CoA + 0.0025 (6Z,9Z,12Z,15Z)-octadecatetraenoyl-CoA + 0.0001 (6Z,9Z,12Z,15Z,18Z)-tetracosapentaenoyl-CoA + 0.0001 (6Z,9Z,12Z,15Z,18Z,21Z)-tetracosahexaenoyl-CoA + 0.0001 (7Z)-octadecenoyl-CoA + 0.0001 (7Z)-tetradecenoyl-CoA + 0.0032 (7Z,10Z,13Z,16Z)-docosatetraenoyl-CoA + 0.0018 (7Z,10Z,13Z,16Z,19Z)-docosapentaenoyl-CoA + 0.0001 (8Z,11Z)-eicosadienoyl-CoA + 0.0001 (8Z,11Z,14Z,17Z)-eicosatetraenoyl-CoA + 0.0001 (9E)-octadecenoyl-CoA + 0.0001 (9E)-tetradecenoyl-CoA + 0.0001 (9Z,12Z,15Z,18Z)-tetracosatetraenoyl-CoA + 0.0001 (9Z,12Z,15Z,18Z,21Z)-tetracosapentaenoyl-CoA + 0.0001 10,13,16,19-docosatetraenoyl-CoA + 0.0001 10,13,16-docosatrienoyl-CoA + 0.0001 12,15,18,21-tetracosatetraenoyl-CoA + 0.0001 13,16,19-docosatrienoyl-CoA + 0.0001 5-tetradecenoyl-CoA + 0.0229 7-hexadecenoyl-CoA + 0.0001 9-eicosenoyl-CoA + 0.0001 9-heptadecenoyl-CoA + 0.0521 arachidonyl-CoA + 0.0217 cis-vaccenoyl-CoA + 0.0023 dihomo-gamma-linolenoyl-CoA + 0.0001 docosanoyl-CoA + 0.0001 eicosanoyl-CoA + 0.003 gamma-linolenoyl-CoA + 0.0001 heneicosanoyl-CoA + 0.0001 heptadecanoyl-CoA + 0.0001 hexacosanoyl-CoA + 0.0001 hexacosenoyl-CoA + 0.0001 lauroyl-CoA + 0.0119 linolenoyl-CoA + 0.281 linoleoyl-CoA + 0.0024 myristoyl-CoA + 0.0001 nonadecanoyl-CoA + 0.4226 oleoyl-CoA + 0.0001 palmitoleoyl-CoA + 0.12 palmitoyl-CoA + 0.0001 pentadecanoyl-CoA + 0.0384 stearoyl-CoA + 0.0001 tetracosanoyl-CoA + 0.0001 tricosanoyl-CoA + 0.0001 tridecanoyl-CoA -> acyl-CoA-LD-TG2 pool (liver tissue) | cytosol | - | - | 16137923
MAR00547 | 0.0001 (10Z)-heptadecenoyl-CoA + 0.0001 (11Z)-docosenoyl-CoA + 0.0001 (11Z)-eicosenoyl-CoA + 0.0001 (11Z,14Z)-eicosadienoyl-CoA + 0.0001 (11Z,14Z,17Z)-eicosatrienoyl-CoA + 0.0001 (13Z)-docosenoyl-CoA + 0.0001 (13Z)-eicosenoyl-CoA + 0.0001 (13Z)-octadecenoyl-CoA + 0.0001 (13Z,16Z)-docosadienoyl-CoA + 0.0001 (15Z)-tetracosenoyl-CoA + 0.0011 (4Z,7Z,10Z,13Z,16Z)-docosapentaenoyl-CoA + 0.0221 (4Z,7Z,10Z,13Z,16Z,19Z)-docosahexaenoyl-CoA + 0.0001 (5Z,8Z,11Z)-eicosatrienoyl-CoA + 0.0035 (5Z,8Z,11Z,14Z,17Z)-eicosapentaenoyl-CoA + 0.0001 (6Z,9Z)-octadecadienoyl-CoA + 0.0026 (6Z,9Z,12Z,15Z)-octadecatetraenoyl-CoA + 0.0001 (6Z,9Z,12Z,15Z,18Z)-tetracosapentaenoyl-CoA + 0.0001 (6Z,9Z,12Z,15Z,18Z,21Z)-tetracosahexaenoyl-CoA + 0.0001 (7Z)-octadecenoyl-CoA + 0.0001 (7Z)-tetradecenoyl-CoA + 0.0022 (7Z,10Z,13Z,16Z)-docosatetraenoyl-CoA + 0.0038 (7Z,10Z,13Z,16Z,19Z)-docosapentaenoyl-CoA + 0.0001 (8Z,11Z)-eicosadienoyl-CoA + 0.0001 (8Z,11Z,14Z,17Z)-eicosatetraenoyl-CoA + 0.0001 (9E)-octadecenoyl-CoA + 0.0001 (9E)-tetradecenoyl-CoA + 0.0001 (9Z,12Z,15Z,18Z)-tetracosatetraenoyl-CoA + 0.0001 (9Z,12Z,15Z,18Z,21Z)-tetracosapentaenoyl-CoA + 0.0001 10,13,16,19-docosatetraenoyl-CoA + 0.0001 10,13,16-docosatrienoyl-CoA + 0.0001 12,15,18,21-tetracosatetraenoyl-CoA + 0.0001 13,16,19-docosatrienoyl-CoA + 0.0001 5-tetradecenoyl-CoA + 0.014 7-hexadecenoyl-CoA + 0.0001 9-eicosenoyl-CoA + 0.0001 9-heptadecenoyl-CoA + 0.0264 arachidonyl-CoA + 0.0194 cis-vaccenoyl-CoA + 0.0141 dihomo-gamma-linolenoyl-CoA + 0.0001 docosanoyl-CoA + 0.0001 eicosanoyl-CoA + 0.0081 gamma-linolenoyl-CoA + 0.0001 heneicosanoyl-CoA + 0.0001 heptadecanoyl-CoA + 0.0001 hexacosanoyl-CoA + 0.0001 hexacosenoyl-CoA + 0.0001 lauroyl-CoA + 0.0023 linolenoyl-CoA + 0.278 linoleoyl-CoA + 0.003 myristoyl-CoA + 0.0001 nonadecanoyl-CoA + 0.4519 oleoyl-CoA + 0.0001 palmitoleoyl-CoA + 0.0849 palmitoyl-CoA + 0.0001 pentadecanoyl-CoA + 0.0584 stearoyl-CoA + 0.0001 tetracosanoyl-CoA + 0.0001 tricosanoyl-CoA + 0.0001 tridecanoyl-CoA -> acyl-CoA-LD-TG3 pool (liver tissue) | cytosol | - | - | 16137924
MAR00548 | 0.0005 (10Z)-heptadecenoyl-CoA + 0.0005 (11Z)-docosenoyl-CoA + 0.0005 (11Z)-eicosenoyl-CoA + 0.0005 (11Z,14Z)-eicosadienoyl-CoA + 0.0005 (11Z,14Z,17Z)-eicosatrienoyl-CoA + 0.0005 (13Z)-docosenoyl-CoA + 0.0005 (13Z)-eicosenoyl-CoA + 0.0005 (13Z)-octadecenoyl-CoA + 0.0005 (13Z,16Z)-docosadienoyl-CoA + 0.0005 (15Z)-tetracosenoyl-CoA + 0.0039 (4Z,7Z,10Z,13Z,16Z)-docosapentaenoyl-CoA + 0.0252 (4Z,7Z,10Z,13Z,16Z,19Z)-docosahexaenoyl-CoA + 0.0005 (5Z,8Z,11Z)-eicosatrienoyl-CoA + 0.0109 (5Z,8Z,11Z,14Z,17Z)-eicosapentaenoyl-CoA + 0.0005 (6Z,9Z)-octadecadienoyl-CoA + 0.0026 (6Z,9Z,12Z,15Z)-octadecatetraenoyl-CoA + 0.0005 (6Z,9Z,12Z,15Z,18Z)-tetracosapentaenoyl-CoA + 0.0005 (6Z,9Z,12Z,15Z,18Z,21Z)-tetracosahexaenoyl-CoA + 0.0005 (7Z)-octadecenoyl-CoA + 0.0005 (7Z)-tetradecenoyl-CoA + 0.0011 (7Z,10Z,13Z,16Z)-docosatetraenoyl-CoA + 0.0056 (7Z,10Z,13Z,16Z,19Z)-docosapentaenoyl-CoA + 0.0005 (8Z,11Z)-eicosadienoyl-CoA + 0.0178 (8Z,11Z,14Z,17Z)-eicosatetraenoyl-CoA + 0.0005 (9E)-octadecenoyl-CoA + 0.0005 (9E)-tetradecenoyl-CoA + 0.0005 (9Z,12Z,15Z,18Z)-tetracosatetraenoyl-CoA + 0.0005 (9Z,12Z,15Z,18Z,21Z)-tetracosapentaenoyl-CoA + 0.0005 10,13,16,19-docosatetraenoyl-CoA + 0.0005 10,13,16-docosatrienoyl-CoA + 0.0005 12,15,18,21-tetracosatetraenoyl-CoA + 0.0005 13,16,19-docosatrienoyl-CoA + 0.0005 5-tetradecenoyl-CoA + 0.0105 7-hexadecenoyl-CoA + 0.0005 9-eicosenoyl-CoA + 0.0005 9-heptadecenoyl-CoA + 0.0709 arachidonyl-CoA + 0.0271 cis-vaccenoyl-CoA + 0.0228 dihomo-gamma-linolenoyl-CoA + 0.0005 docosanoyl-CoA + 0.0005 eicosanoyl-CoA + 0.0036 gamma-linolenoyl-CoA + 0.0005 heneicosanoyl-CoA + 0.0005 heptadecanoyl-CoA + 0.0005 hexacosanoyl-CoA + 0.0005 hexacosenoyl-CoA + 0.0005 lauroyl-CoA + 0.0047 linolenoyl-CoA + 0.2479 linoleoyl-CoA + 0.0054 myristoyl-CoA + 0.0005 nonadecanoyl-CoA + 0.1143 oleoyl-CoA + 0.0005 palmitoleoyl-CoA + 0.2781 palmitoyl-CoA + 0.0005 pentadecanoyl-CoA + 0.1271 stearoyl-CoA + 0.0005 tetracosanoyl-CoA + 0.0005 tricosanoyl-CoA + 0.0005 tridecanoyl-CoA -> acyl-CoA-LD-PC pool (liver tissue) | cytosol | - | - | 16137925
MAR00549 | 0.0005 (10Z)-heptadecenoyl-CoA + 0.0005 (11Z)-docosenoyl-CoA + 0.0005 (11Z)-eicosenoyl-CoA + 0.0005 (11Z,14Z)-eicosadienoyl-CoA + 0.0005 (11Z,14Z,17Z)-eicosatrienoyl-CoA + 0.0005 (13Z)-docosenoyl-CoA + 0.0005 (13Z)-eicosenoyl-CoA + 0.0005 (13Z)-octadecenoyl-CoA + 0.0005 (13Z,16Z)-docosadienoyl-CoA + 0.0005 (15Z)-tetracosenoyl-CoA + 0.0052 (4Z,7Z,10Z,13Z,16Z)-docosapentaenoyl-CoA + 0.0459 (4Z,7Z,10Z,13Z,16Z,19Z)-docosahexaenoyl-CoA + 0.0005 (5Z,8Z,11Z)-eicosatrienoyl-CoA + 0.0221 (5Z,8Z,11Z,14Z,17Z)-eicosapentaenoyl-CoA + 0.0005 (6Z,9Z)-octadecadienoyl-CoA + 0.0025 (6Z,9Z,12Z,15Z)-octadecatetraenoyl-CoA + 0.0005 (6Z,9Z,12Z,15Z,18Z)-tetracosapentaenoyl-CoA + 0.0005 (6Z,9Z,12Z,15Z,18Z,21Z)-tetracosahexaenoyl-CoA + 0.0005 (7Z)-octadecenoyl-CoA + 0.0005 (7Z)-tetradecenoyl-CoA + 0.0007 (7Z,10Z,13Z,16Z)-docosatetraenoyl-CoA + 0.0067 (7Z,10Z,13Z,16Z,19Z)-docosapentaenoyl-CoA + 0.0005 (8Z,11Z)-eicosadienoyl-CoA + 0.0163 (8Z,11Z,14Z,17Z)-eicosatetraenoyl-CoA + 0.0005 (9E)-octadecenoyl-CoA + 0.0005 (9E)-tetradecenoyl-CoA + 0.0005 (9Z,12Z,15Z,18Z)-tetracosatetraenoyl-CoA + 0.0005 (9Z,12Z,15Z,18Z,21Z)-tetracosapentaenoyl-CoA + 0.0005 10,13,16,19-docosatetraenoyl-CoA + 0.0005 10,13,16-docosatrienoyl-CoA + 0.0005 12,15,18,21-tetracosatetraenoyl-CoA + 0.0005 13,16,19-docosatrienoyl-CoA + 0.0005 5-tetradecenoyl-CoA + 0.0327 7-hexadecenoyl-CoA + 0.0005 9-eicosenoyl-CoA + 0.0005 9-heptadecenoyl-CoA + 0.2125 arachidonyl-CoA + 0.0285 cis-vaccenoyl-CoA + 0.0411 dihomo-gamma-linolenoyl-CoA + 0.0005 docosanoyl-CoA + 0.0005 eicosanoyl-CoA + 0.0011 gamma-linolenoyl-CoA + 0.0005 heneicosanoyl-CoA + 0.0005 heptadecanoyl-CoA + 0.0005 hexacosanoyl-CoA + 0.0005 hexacosenoyl-CoA + 0.0005 lauroyl-CoA + 0.0166 linolenoyl-CoA + 0.1312 linoleoyl-CoA + 0.0319 myristoyl-CoA + 0.0005 nonadecanoyl-CoA + 0.0619 oleoyl-CoA + 0.0005 palmitoleoyl-CoA + 0.1243 palmitoyl-CoA + 0.0005 pentadecanoyl-CoA + 0.1983 stearoyl-CoA + 0.0005 tetracosanoyl-CoA + 0.0005 tricosanoyl-CoA + 0.0005 tridecanoyl-CoA -> acyl-CoA-LD-PE pool (liver tissue) | cytosol | - | - | 16137926
MAR00550 | 0.0005 (10Z)-heptadecenoyl-CoA + 0.0005 (11Z)-docosenoyl-CoA + 0.0005 (11Z)-eicosenoyl-CoA + 0.0005 (11Z,14Z)-eicosadienoyl-CoA + 0.0005 (11Z,14Z,17Z)-eicosatrienoyl-CoA + 0.0005 (13Z)-docosenoyl-CoA + 0.0005 (13Z)-eicosenoyl-CoA + 0.0005 (13Z)-octadecenoyl-CoA + 0.0005 (13Z,16Z)-docosadienoyl-CoA + 0.0005 (15Z)-tetracosenoyl-CoA + 0.0055 (4Z,7Z,10Z,13Z,16Z)-docosapentaenoyl-CoA + 0.0931 (4Z,7Z,10Z,13Z,16Z,19Z)-docosahexaenoyl-CoA + 0.0005 (5Z,8Z,11Z)-eicosatrienoyl-CoA + 0.0286 (5Z,8Z,11Z,14Z,17Z)-eicosapentaenoyl-CoA + 0.0005 (6Z,9Z)-octadecadienoyl-CoA + 0.0025 (6Z,9Z,12Z,15Z)-octadecatetraenoyl-CoA + 0.0005 (6Z,9Z,12Z,15Z,18Z)-tetracosapentaenoyl-CoA + 0.0005 (6Z,9Z,12Z,15Z,18Z,21Z)-tetracosahexaenoyl-CoA + 0.0005 (7Z)-octadecenoyl-CoA + 0.0005 (7Z)-tetradecenoyl-CoA + 0.0043 (7Z,10Z,13Z,16Z)-docosatetraenoyl-CoA + 0.0329 (7Z,10Z,13Z,16Z,19Z)-docosapentaenoyl-CoA + 0.0005 (8Z,11Z)-eicosadienoyl-CoA + 0.0174 (8Z,11Z,14Z,17Z)-eicosatetraenoyl-CoA + 0.0005 (9E)-octadecenoyl-CoA + 0.0005 (9E)-tetradecenoyl-CoA + 0.0005 (9Z,12Z,15Z,18Z)-tetracosatetraenoyl-CoA + 0.0005 (9Z,12Z,15Z,18Z,21Z)-tetracosapentaenoyl-CoA + 0.0005 10,13,16,19-docosatetraenoyl-CoA + 0.0005 10,13,16-docosatrienoyl-CoA + 0.0005 12,15,18,21-tetracosatetraenoyl-CoA + 0.0005 13,16,19-docosatrienoyl-CoA + 0.0005 5-tetradecenoyl-CoA + 0.0058 7-hexadecenoyl-CoA + 0.0005 9-eicosenoyl-CoA + 0.0005 9-heptadecenoyl-CoA + 0.2005 arachidonyl-CoA + 0.0131 cis-vaccenoyl-CoA + 0.0089 dihomo-gamma-linolenoyl-CoA + 0.0005 docosanoyl-CoA + 0.0005 eicosanoyl-CoA + 0.0011 gamma-linolenoyl-CoA + 0.0005 heneicosanoyl-CoA + 0.0005 heptadecanoyl-CoA + 0.0005 hexacosanoyl-CoA + 0.0005 hexacosenoyl-CoA + 0.0005 lauroyl-CoA + 0.0035 linolenoyl-CoA + 0.0177 linoleoyl-CoA + 0.0055 myristoyl-CoA + 0.0005 nonadecanoyl-CoA + 0.0323 oleoyl-CoA + 0.0005 palmitoleoyl-CoA + 0.0337 palmitoyl-CoA + 0.0005 pentadecanoyl-CoA + 0.4731 stearoyl-CoA + 0.0005 tetracosanoyl-CoA + 0.0005 tricosanoyl-CoA + 0.0005 tridecanoyl-CoA -> acyl-CoA-LD-PS pool (liver tissue) | cytosol | - | - | 16137927
MAR00551 | 0.0005 (10Z)-heptadecenoyl-CoA + 0.0005 (11Z)-docosenoyl-CoA + 0.0005 (11Z)-eicosenoyl-CoA + 0.0005 (11Z,14Z)-eicosadienoyl-CoA + 0.0005 (11Z,14Z,17Z)-eicosatrienoyl-CoA + 0.0005 (13Z)-docosenoyl-CoA + 0.0005 (13Z)-eicosenoyl-CoA + 0.0005 (13Z)-octadecenoyl-CoA + 0.0005 (13Z,16Z)-docosadienoyl-CoA + 0.0005 (15Z)-tetracosenoyl-CoA + 0.0124 (4Z,7Z,10Z,13Z,16Z)-docosapentaenoyl-CoA + 0.0269 (4Z,7Z,10Z,13Z,16Z,19Z)-docosahexaenoyl-CoA + 0.0005 (5Z,8Z,11Z)-eicosatrienoyl-CoA + 0.0043 (5Z,8Z,11Z,14Z,17Z)-eicosapentaenoyl-CoA + 0.0005 (6Z,9Z)-octadecadienoyl-CoA + 0.0027 (6Z,9Z,12Z,15Z)-octadecatetraenoyl-CoA + 0.0005 (6Z,9Z,12Z,15Z,18Z)-tetracosapentaenoyl-CoA + 0.0005 (6Z,9Z,12Z,15Z,18Z,21Z)-tetracosahexaenoyl-CoA + 0.0005 (7Z)-octadecenoyl-CoA + 0.0005 (7Z)-tetradecenoyl-CoA + 0.0031 (7Z,10Z,13Z,16Z)-docosatetraenoyl-CoA + 0.0101 (7Z,10Z,13Z,16Z,19Z)-docosapentaenoyl-CoA + 0.0005 (8Z,11Z)-eicosadienoyl-CoA + 0.0179 (8Z,11Z,14Z,17Z)-eicosatetraenoyl-CoA + 0.0005 (9E)-octadecenoyl-CoA + 0.0005 (9E)-tetradecenoyl-CoA + 0.0005 (9Z,12Z,15Z,18Z)-tetracosatetraenoyl-CoA + 0.0005 (9Z,12Z,15Z,18Z,21Z)-tetracosapentaenoyl-CoA + 0.0005 10,13,16,19-docosatetraenoyl-CoA + 0.0005 10,13,16-docosatrienoyl-CoA + 0.0005 12,15,18,21-tetracosatetraenoyl-CoA + 0.0005 13,16,19-docosatrienoyl-CoA + 0.0005 5-tetradecenoyl-CoA + 0.0053 7-hexadecenoyl-CoA + 0.0005 9-eicosenoyl-CoA + 0.0005 9-heptadecenoyl-CoA + 0.2118 arachidonyl-CoA + 0.0266 cis-vaccenoyl-CoA + 0.0228 dihomo-gamma-linolenoyl-CoA + 0.0005 docosanoyl-CoA + 0.0005 eicosanoyl-CoA + 0.0012 gamma-linolenoyl-CoA + 0.0005 heneicosanoyl-CoA + 0.0005 heptadecanoyl-CoA + 0.0005 hexacosanoyl-CoA + 0.0005 hexacosenoyl-CoA + 0.0005 lauroyl-CoA + 0.0019 linolenoyl-CoA + 0.0678 linoleoyl-CoA + 0.0056 myristoyl-CoA + 0.0005 nonadecanoyl-CoA + 0.136 oleoyl-CoA + 0.0005 palmitoleoyl-CoA + 0.0678 palmitoyl-CoA + 0.0005 pentadecanoyl-CoA + 0.3553 stearoyl-CoA + 0.0005 tetracosanoyl-CoA + 0.0005 tricosanoyl-CoA + 0.0005 tridecanoyl-CoA -> acyl-CoA-LD-PI pool (liver tissue) | cytosol | - | - | 16137928
MAR00552 | 0.002 (10Z)-heptadecenoyl-CoA + 0.002 (11Z)-docosenoyl-CoA + 0.002 (11Z)-eicosenoyl-CoA + 0.002 (11Z,14Z)-eicosadienoyl-CoA + 0.002 (11Z,14Z,17Z)-eicosatrienoyl-CoA + 0.002 (13Z)-docosenoyl-CoA + 0.002 (13Z)-eicosenoyl-CoA + 0.002 (13Z)-octadecenoyl-CoA + 0.002 (13Z,16Z)-docosadienoyl-CoA + 0.002 (15Z)-tetracosenoyl-CoA + 0.002 (4Z,7Z,10Z,13Z,16Z)-docosapentaenoyl-CoA + 0.003 (4Z,7Z,10Z,13Z,16Z,19Z)-docosahexaenoyl-CoA + 0.002 (5Z,8Z,11Z)-eicosatrienoyl-CoA + 0.0068 (5Z,8Z,11Z,14Z,17Z)-eicosapentaenoyl-CoA + 0.002 (6Z,9Z)-octadecadienoyl-CoA + 0.002 (6Z,9Z,12Z,15Z)-octadecatetraenoyl-CoA + 0.002 (6Z,9Z,12Z,15Z,18Z)-tetracosapentaenoyl-CoA + 0.002 (6Z,9Z,12Z,15Z,18Z,21Z)-tetracosahexaenoyl-CoA + 0.002 (7Z)-octadecenoyl-CoA + 0.002 (7Z)-tetradecenoyl-CoA + 0.002 (7Z,10Z,13Z,16Z)-docosatetraenoyl-CoA + 0.002 (7Z,10Z,13Z,16Z,19Z)-docosapentaenoyl-CoA + 0.002 (8Z,11Z)-eicosadienoyl-CoA + 0.002 (8Z,11Z,14Z,17Z)-eicosatetraenoyl-CoA + 0.002 (9E)-octadecenoyl-CoA + 0.002 (9E)-tetradecenoyl-CoA + 0.002 (9Z,12Z,15Z,18Z)-tetracosatetraenoyl-CoA + 0.002 (9Z,12Z,15Z,18Z,21Z)-tetracosapentaenoyl-CoA + 0.002 10,13,16,19-docosatetraenoyl-CoA + 0.002 10,13,16-docosatrienoyl-CoA + 0.002 12,15,18,21-tetracosatetraenoyl-CoA + 0.002 13,16,19-docosatrienoyl-CoA + 0.002 5-tetradecenoyl-CoA + 0.0358 7-hexadecenoyl-CoA + 0.002 9-eicosenoyl-CoA + 0.002 9-heptadecenoyl-CoA + 0.0136 arachidonyl-CoA + 0.0453 cis-vaccenoyl-CoA + 0.002 dihomo-gamma-linolenoyl-CoA + 0.002 docosanoyl-CoA + 0.002 eicosanoyl-CoA + 0.002 gamma-linolenoyl-CoA + 0.002 heneicosanoyl-CoA + 0.002 heptadecanoyl-CoA + 0.002 hexacosanoyl-CoA + 0.002 hexacosenoyl-CoA + 0.002 lauroyl-CoA + 0.0075 linolenoyl-CoA + 0.025 linoleoyl-CoA + 0.011 myristoyl-CoA + 0.002 nonadecanoyl-CoA + 0.061 oleoyl-CoA + 0.002 palmitoleoyl-CoA + 0.557 palmitoyl-CoA + 0.002 pentadecanoyl-CoA + 0.138 stearoyl-CoA + 0.002 tetracosanoyl-CoA + 0.002 tricosanoyl-CoA + 0.002 tridecanoyl-CoA -> acyl-CoA-LD-SM pool (liver tissue) | cytosol | - | - | 16137929
MAR00553 | 0.0001 (10Z)-heptadecenoyl-CoA + 0.0001 (11Z)-docosenoyl-CoA + 0.0001 (11Z)-eicosenoyl-CoA + 0.0001 (11Z,14Z)-eicosadienoyl-CoA + 0.0001 (11Z,14Z,17Z)-eicosatrienoyl-CoA + 0.0001 (13Z)-docosenoyl-CoA + 0.0001 (13Z)-eicosenoyl-CoA + 0.0001 (13Z)-octadecenoyl-CoA + 0.0001 (13Z,16Z)-docosadienoyl-CoA + 0.0001 (15Z)-tetracosenoyl-CoA + 0.0016 (4Z,7Z,10Z,13Z,16Z)-docosapentaenoyl-CoA + 0.0081 (4Z,7Z,10Z,13Z,16Z,19Z)-docosahexaenoyl-CoA + 0.0001 (5Z,8Z,11Z)-eicosatrienoyl-CoA + 0.0003 (5Z,8Z,11Z,14Z,17Z)-eicosapentaenoyl-CoA + 0.0001 (6Z,9Z)-octadecadienoyl-CoA + 0.0025 (6Z,9Z,12Z,15Z)-octadecatetraenoyl-CoA + 0.0001 (6Z,9Z,12Z,15Z,18Z)-tetracosapentaenoyl-CoA + 0.0001 (6Z,9Z,12Z,15Z,18Z,21Z)-tetracosahexaenoyl-CoA + 0.0001 (7Z)-octadecenoyl-CoA + 0.0001 (7Z)-tetradecenoyl-CoA + 0.0032 (7Z,10Z,13Z,16Z)-docosatetraenoyl-CoA + 0.0018 (7Z,10Z,13Z,16Z,19Z)-docosapentaenoyl-CoA + 0.0001 (8Z,11Z)-eicosadienoyl-CoA + 0.0001 (8Z,11Z,14Z,17Z)-eicosatetraenoyl-CoA + 0.0001 (9E)-octadecenoyl-CoA + 0.0001 (9E)-tetradecenoyl-CoA + 0.0001 (9Z,12Z,15Z,18Z)-tetracosatetraenoyl-CoA + 0.0001 (9Z,12Z,15Z,18Z,21Z)-tetracosapentaenoyl-CoA + 0.0001 10,13,16,19-docosatetraenoyl-CoA + 0.0001 10,13,16-docosatrienoyl-CoA + 0.0001 12,15,18,21-tetracosatetraenoyl-CoA + 0.0001 13,16,19-docosatrienoyl-CoA + 0.0001 5-tetradecenoyl-CoA + 0.0229 7-hexadecenoyl-CoA + 0.0001 9-eicosenoyl-CoA + 0.0001 9-heptadecenoyl-CoA + 0.0521 arachidonyl-CoA + 0.0217 cis-vaccenoyl-CoA + 0.0023 dihomo-gamma-linolenoyl-CoA + 0.0001 docosanoyl-CoA + 0.0001 eicosanoyl-CoA + 0.003 gamma-linolenoyl-CoA + 0.0001 heneicosanoyl-CoA + 0.0001 heptadecanoyl-CoA + 0.0001 hexacosanoyl-CoA + 0.0001 hexacosenoyl-CoA + 0.0001 lauroyl-CoA + 0.0119 linolenoyl-CoA + 0.281 linoleoyl-CoA + 0.0024 myristoyl-CoA + 0.0001 nonadecanoyl-CoA + 0.4226 oleoyl-CoA + 0.0001 palmitoleoyl-CoA + 0.12 palmitoyl-CoA + 0.0001 pentadecanoyl-CoA + 0.0384 stearoyl-CoA + 0.0001 tetracosanoyl-CoA + 0.0001 tricosanoyl-CoA + 0.0001 tridecanoyl-CoA -> acyl-CoA-bile-PC pool | cytosol | - | - | 3111757
MAR10038: cholesterol-ester pool formation and breakdown | cholesterol-ester pool <-> 0.0004 cholesterol-ester-10,13,16,19-docosa + 0.0004 cholesterol-ester-10,13,16-docosa + 0.0004 cholesterol-ester-10-hepta + 0.0004 cholesterol-ester-11,14,17-eico + 0.0004 cholesterol-ester-11,14-eicosa + 0.0004 cholesterol-ester-11-docose + 0.0004 cholesterol-ester-11-eico + 0.0004 cholesterol-ester-12,15,18,21-tetracosa + 0.0004 cholesterol-ester-13,16,19-doco + 0.0004 cholesterol-ester-13,16-docosa + 0.0004 cholesterol-ester-13-docose + 0.0004 cholesterol-ester-13-eicose + 0.0004 cholesterol-ester-13-octade + 0.0004 cholesterol-ester-15-tetra + 0.0278 cholesterol-ester-4,7,10,13,16,19-doco + 0.0038 cholesterol-ester-4,7,10,13,16-docosa + 0.0116 cholesterol-ester-5,8,11,14,17-eico + 0.0004 cholesterol-ester-5,8,11-eico + 0.0004 cholesterol-ester-5-tetra + 0.0004 cholesterol-ester-6,9,12,15,18,21-tetra + 0.0004 cholesterol-ester-6,9,12,15,18-tetraco + 0.0025 cholesterol-ester-6,9,12,15-octa + 0.0004 cholesterol-ester-6,9-octa + 0.0059 cholesterol-ester-7,10,13,16,19-docosa + 0.0014 cholesterol-ester-7,10,13,16-docosa + 0.0004 cholesterol-ester-7-hexa + 0.0004 cholesterol-ester-7-octade + 0.0004 cholesterol-ester-7-tetrade + 0.0115 cholesterol-ester-8,11,14,17-eico + 0.0004 cholesterol-ester-8,11-eico + 0.0004 cholesterol-ester-9,12,15,18,21-tetra + 0.0004 cholesterol-ester-9,12,15,18-tetraco + 0.0004 cholesterol-ester-9-eicose + 0.0004 cholesterol-ester-9-heptade + 0.0004 cholesterol-ester-9-octa + 0.0004 cholesterol-ester-9-tetrade + 0.1083 cholesterol-ester-arach + 0.025 cholesterol-ester-cis-vac + 0.0215 cholesterol-ester-dihomo-gamma + 0.0004 cholesterol-ester-docosa + 0.0004 cholesterol-ester-eico + 0.0029 cholesterol-ester-gamma-lin + 0.0004 cholesterol-ester-heneico + 0.0004 cholesterol-ester-hepta + 0.0004 cholesterol-ester-hexacosa + 0.0004 cholesterol-ester-hexecose + 0.0004 cholesterol-ester-laur + 0.1915 cholesterol-ester-lin + 0.0084 cholesterol-ester-linolen + 0.0133 cholesterol-ester-myrist + 0.0004 cholesterol-ester-nanode + 0.1545 cholesterol-ester-ol + 0.222 cholesterol-ester-palm + 0.0219 cholesterol-ester-palmn + 0.0004 cholesterol-ester-penta + 0.1498 cholesterol-ester-stea + 0.0004 cholesterol-ester-tetraco + 0.0004 cholesterol-ester-trico + 0.0004 cholesterol-ester-tridec | endoplasmic reticulum | - | - | -